Gut microbiome atlas model msp_0405: Glutathione metabolism
Organism: Ruminococcus sp. CAG:403 (metagenomic species pangenome msp_0405)
8 reactions.
The model file names no subsystems; reactions are grouped by the subsystem or pathway that their identifiers have in BiGG, VMH, KEGG or MetaCyc, so a group may be only a fragment of its pathway.

- NADP + Isocitrate -> NADPH + CO2 + 2-Oxoglutarate in the cytosol. Isocitrate:NADP+ oxidoreductase (decarboxylating) (EC 1.1.1.42), no gene assigned.
- H2O2 + 2 GSH -> 2 H2O + Oxidized glutathione in the cytosol. Glutathione:hydrogen-peroxide oxidoreductase (EC 1.11.1.9), no gene assigned.
- H2O + GSH <-> L-Glutamate + Cys-Gly in the cytosol. glutathione hydralase (periplasmic) (EC 2.3.2.2, 3.4.11.4), no gene assigned.
- ATP + L-Glutamate + L-Cysteine -> ADP + Phosphate + H+ + gamma-Glutamylcysteine in the cytosol. L-Glutamate:L-cysteine gamma-ligase (ADP-forming) (EC 6.3.2.2), no gene assigned.
- H2O + Cys-Gly <-> Glycine + L-Cysteine in the cytosol. membrane alanyl aminopeptidase (EC 3.4.11.2, 3.4.11.1, 3.4.11.23, 3.4.13.3), no gene assigned.
- S-Adenosylmethioninamine + Cadaverine -> H+ + 5-Methylthioadenosine + Aminopropylcadaverine in the cytosol. S-adenosylmethioninamine:cadaverine 3-aminopropyltransferase (EC 2.5.1.16), no gene assigned.
- H2O + 2'-Deoxyribonucleoside diphosphate + Tryparedoxin disulfide -> 2 H+ + Ribonucleoside diphosphate + Tryparedoxin in the cytosol. 2'-deoxyribonucleoside-diphosphate:tryparedoxin-disulfide (EC 1.17.4.1), no gene assigned.
- TSH + Ribonucleoside diphosphate -> H2O + TSST + 2'-Deoxyribonucleoside diphosphate in the cytosol. 2'-deoxyribonucleoside-diphosphate:trypanothione-disulfide (EC 1.17.4.1), no gene assigned.